modelKMX_hLF (edkerk/pcSecYeastSpecies): Reactions with no subsystem (part 45 of 113)
Organism: an organism or community that the file does not name
17128 reactions and 738 genes.

- KLMA_10548_OG_M1_M9_misf_G4 => KLMA_10548_OG_M1_M9_misf_G5 in the endoplasmic reticulum. KLMA_10548_OG_M1_M9_Survaliancecplx formation of misfoled protein_Yos9p_Hrd3p_Hrd1p_Usa1p_Der1p, no gene assigned.
- KLMA 10548 misfolding => KLMA 10548 subunit in the cytoplasm. KLMA_10548_degradation_misfolding_c, no gene assigned.
- 1245 ATP + 1245 H2O + KLMA 10548 subunit => 1245 H+ + 1245 ADP + 1245 phosphate + 46 L-glycine + 69 L-serine + 54 L-glutamate + 24 L-glutamine + 56 L-aspartate + 50 L-alanine + 33 L-asparagine + 33 L-arginine + 74 L-threonine + 8 L-cysteine + 26 L-tryptophan + 25 L-methionine + 102 L-leucine + 69 L-valine + 83 L-isoleucine + 33 L-lysine + 43 L-proline + 27 L-histidine + 58 L-phenylalanine + 46 L-tyrosine in the cytoplasm. r_KLMA_10548_subunit_degradation, no gene assigned.
- KLMA_10548_OG_M1_M9_misf => KLMA_10548_OG_M1_M9_misf2 in the endoplasmic reticulum. KLMA 10548 OG M1 M9 cycle accumulation, no gene assigned.
- 3 GDP-alpha-D-mannose[Golgi] + KLMA 10548 OG M1 M8[Golgi] => 3 GDP[Golgi] + KLMA 10548 OG M1 M8 GNG G1[Golgi] in the Golgi. KLMA 10548 OG M1 M8 GLNG Golgi N linked glycosylation I sec Och1p complex, no gene assigned.
- 3 GDP-alpha-D-mannose[Golgi] + KLMA 10548 OG M1 M8 GNG G1[Golgi] => 3 GDP[Golgi] + KLMA 10548 OG M1 M8 GNG G2[Golgi] in the Golgi. KLMA 10548 OG M1 M8 GLNG Golgi N linked glycosylation II sec MPOLI complex, no gene assigned.
- 23.4 GDP-alpha-D-mannose[Golgi] + KLMA 10548 OG M1 M8 GNG G2[Golgi] => 23.4 GDP[Golgi] + KLMA 10548 OG M1 M8 GNG G3[Golgi] in the Golgi. KLMA 10548 OG M1 M8 GLNG Golgi N linked glycosylation III sec MPoLII complex, no gene assigned.
- 3 GDP-alpha-D-mannose[Golgi] + KLMA 10548 OG M1 M8 GNG G3[Golgi] => 3 GDP[Golgi] + KLMA 10548 OG M1 M8 GNG G4[Golgi] in the Golgi. KLMA 10548 OG M1 M8 GLNG Golgi N linked glycosylation II sec Mnn1p Mnn2p Mnn5p complex, no gene assigned.
- 3 GDP-alpha-D-mannose[Golgi] + KLMA 10548 OG M1 M8 GNG G4[Golgi] => 3 GDP[Golgi] + KLMA 10548 OG M1 M8 GNG G4 GOG G1[Golgi] in the Golgi. KLMA 10548 OG M1 M8 GNG G4 GLOG Golgi O linked manosylation I sec Kre2p ktr1p ktr3p complex, no gene assigned.
- 2 GDP-alpha-D-mannose[Golgi] + KLMA 10548 OG M1 M8 GNG G4 GOG G1[Golgi] => 2 GDP[Golgi] + KLMA 10548 OG M1 M8 GNG G4 GOG G2[Golgi] in the Golgi. KLMA 10548 OG M1 M8 GNG G4 GLOG Golgi O linked manosylation II sec Mnn1p complex, no gene assigned.
- KLMA 10548 OG M1 M8 GNG G4 GOG G2[Golgi] => KLMA 10548 OG M1 M8 GNG G4 GOG G2 mature[Golgi] in the Golgi. KLMA_10548_OG_M1_M8_GNG_G4_GOG_G2 Mature, no gene assigned.
- KLMA_10618_misf => KLMA_10618_misf_G1 in the endoplasmic reticulum. KLMA_10618_ERAD2B, no gene assigned.
- KLMA_10618_misf_G1 => KLMA_10618_misf_G2 in the endoplasmic reticulum. KLMA_10618_ER no real function3, no gene assigned.
- KLMA_10618_misf_G2 => KLMA_10618_misf_G3 in the endoplasmic reticulum. KLMA_10618_ER no real function4, no gene assigned.
- KLMA_10618_misf_G3 => KLMA_10618_misf_G4 in the endoplasmic reticulum. KLMA 10618 GPImisfoldII, no gene assigned.
- KLMA_10618_misf_G4 => KLMA_10618_misf_G5 in the endoplasmic reticulum. KLMA 10618 sec Cue1p Ubc6p Ubc7p Hrd1p Hrd3p Der1p complex, no gene assigned.
- KLMA_10618_misf_G4 => KLMA_10618_misf_G5 in the endoplasmic reticulum. KLMA_10618_ERADM2_sec_Cue1p_Ubc6p_Ubc7p_Doa10p_complex, no gene assigned.
- KLMA 10618 misf G6 => KLMA 10618 misfolding in the cytoplasm. KLMA 10618 ERAD sec Dsk2p Rad23p Uba1p complex, no gene assigned.
- KLMA 10618 misfolding => KLMA 10618 subunit in the cytoplasm. KLMA_10618_degradation_misfolding_c, no gene assigned.
- 192 ATP + 192 H2O + KLMA 10618 subunit => 192 H+ + 192 ADP + 192 phosphate + 8 L-glycine + 11 L-serine + 9 L-glutamate + 11 L-glutamine + 4 L-aspartate + 6 L-alanine + 7 L-asparagine + 2 L-arginine + 10 L-threonine + L-cysteine + 3 L-tryptophan + L-methionine + 16 L-leucine + 9 L-valine + 9 L-isoleucine + 17 L-lysine + L-proline + 2 L-histidine + 13 L-phenylalanine + 9 L-tyrosine in the cytoplasm. r_KLMA_10618_subunit_degradation, no gene assigned.
- KLMA_10618_misf => KLMA_10618_misf2 in the endoplasmic reticulum. KLMA_10618_cycle_accumulation, no gene assigned.
- KLMA_10618[Golgi] => KLMA 10618 mature[Golgi] in the Golgi. KLMA_10618 Mature, no gene assigned.
- KLMA 10706 peptide => KLMA 10706 folding in the nucleus. KLMA_10706 folding into n, no gene assigned.
- KLMA 10706 folding => KLMA 10706 misfolding in the nucleus. KLMA_10706 Misfolding, no gene assigned.
- KLMA 10706 misfolding => KLMA 10706 subunit in the nucleus. KLMA_10706 Misfolding, no gene assigned.
- KLMA 10585 folding [cytoplasm] + KLMA 10706 folding [nucleus] + KLMA 30059 folding [cytoplasm] + KLMA 10531 folding [cytoplasm] + KLMA 70365 folding [cytoplasm] + KLMA 80402 folding [nucleus] + KLMA 50157 folding [cytoplasm] + KLMA 50143 folding [cytoplasm] + KLMA 80401 folding [cytoplasm] + KLMA 30466 folding [cytoplasm] + KLMA 10286 folding [cytoplasm] + KLMA 30184 folding [cytoplasm] + KLMA 70422 folding [cytoplasm] + KLMA 40609 folding [cytoplasm] + KLMA 30469 folding [cytoplasm] + KLMA 50418 folding [cytoplasm] + KLMA 20656 folding [cytoplasm] + KLMA 70234 folding [cytoplasm] + KLMA 60430 folding [cytoplasm] + KLMA 30478 folding [cytoplasm] + KLMA 10631 folding [cytoplasm] + KLMA 60411 folding [cytoplasm] + KLMA 70440 folding [cytoplasm] + KLMA 40493 folding [cytoplasm] + KLMA 20084 folding [cytoplasm] + KLMA 80354 folding [cytoplasm] + KLMA 40435 folding [nucleus] + KLMA 30649 folding [cytoplasm] + KLMA 20540 folding [cytoplasm] + KLMA 20661 folding [cytoplasm] + KLMA 70092 folding [cytoplasm] + KLMA 70322 folding [cytoplasm] + KLMA 10507 folding [cytoplasm] + KLMA 60407 folding [cytoplasm] + KLMA 20112 folding [cytoplasm] + KLMA 20340 folding [cytoplasm] + KLMA 30594 folding [cytoplasm] + KLMA 70315 folding [cytoplasm] + KLMA 60008 folding [cytoplasm] + KLMA 20443 folding [nucleus] + KLMA 20031 folding [cytoplasm] + KLMA 30128 folding [nucleus] => Mach_proteasome_complex[c] [cytoplasm]. Mach_proteasome_complex_formation, no gene assigned.
- KLMA_10751_misf => KLMA_10751_misf_G1 in the endoplasmic reticulum. KLMA_10751_ERAD2B, no gene assigned.
- KLMA_10751_misf_G1 => KLMA_10751_misf_G2 in the endoplasmic reticulum. KLMA_10751_ER no real function3, no gene assigned.
- KLMA_10751_misf_G2 => KLMA_10751_misf_G3 in the endoplasmic reticulum. KLMA_10751_ER no real function4, no gene assigned.
- KLMA_10751_misf_G3 => KLMA_10751_misf_G4 in the endoplasmic reticulum. KLMA 10751 GPImisfoldII, no gene assigned.
- KLMA_10751_misf_G4 => KLMA_10751_misf_G5 in the endoplasmic reticulum. KLMA 10751 sec Cue1p Ubc6p Ubc7p Hrd1p Hrd3p Der1p complex, no gene assigned.
- KLMA_10751_misf_G4 => KLMA_10751_misf_G5 in the endoplasmic reticulum. KLMA_10751_ERADM2_sec_Cue1p_Ubc6p_Ubc7p_Doa10p_complex, no gene assigned.
- KLMA 10751 misf G6 => KLMA 10751 misfolding in the cytoplasm. KLMA 10751 ERAD sec Dsk2p Rad23p Uba1p complex, no gene assigned.
- KLMA 10751 misfolding => KLMA 10751 subunit in the cytoplasm. KLMA_10751_degradation_misfolding_c, no gene assigned.
- 218 ATP + 218 H2O + KLMA 10751 subunit => 218 H+ + 218 ADP + 218 phosphate + 11 L-glycine + 15 L-serine + 6 L-glutamate + 6 L-glutamine + 6 L-aspartate + 7 L-alanine + 4 L-asparagine + 7 L-arginine + 7 L-threonine + 7 L-tryptophan + 5 L-methionine + 25 L-leucine + 10 L-valine + 16 L-isoleucine + 8 L-lysine + 3 L-proline + 5 L-histidine + 9 L-phenylalanine + 12 L-tyrosine in the cytoplasm. r_KLMA_10751_subunit_degradation, no gene assigned.
- KLMA_10751_misf => KLMA_10751_misf2 in the endoplasmic reticulum. KLMA_10751_cycle_accumulation, no gene assigned.
- KLMA_10751[Golgi] => KLMA 10751 mature[Golgi] in the Golgi. KLMA_10751 Mature, no gene assigned.
- KLMA_10779_misf => KLMA_10779_misf_G1 in the endoplasmic reticulum. KLMA_10779_ERAD2B, no gene assigned.
- KLMA_10779_misf_G1 => KLMA_10779_misf_G2 in the endoplasmic reticulum. KLMA_10779_ER no real function3, no gene assigned.
- KLMA_10779_misf_G2 => KLMA_10779_misf_G3 in the endoplasmic reticulum. KLMA_10779_ER no real function4, no gene assigned.
- KLMA_10779_misf_G3 => KLMA_10779_misf_G4 in the endoplasmic reticulum. KLMA 10779 GPImisfoldII, no gene assigned.
- KLMA_10779_misf_G4 => KLMA_10779_misf_G5 in the endoplasmic reticulum. KLMA_10779_Survaliancecplx formation of misfoled protein_Yos9p_Hrd3p_Hrd1p_Usa1p_Der1p, no gene assigned.
- KLMA 10779 misf G6 => KLMA 10779 misfolding in the cytoplasm. KLMA 10779 ERAD sec Dsk2p Rad23p Uba1p complex, no gene assigned.
- KLMA 10779 misfolding => KLMA 10779 subunit in the cytoplasm. KLMA_10779_degradation_misfolding_c, no gene assigned.
- 3060 ATP + 3060 H2O + KLMA 10779 subunit => 3060 H+ + 3060 ADP + 3060 phosphate + 90 L-glycine + 305 L-serine + 204 L-glutamate + 133 L-glutamine + 128 L-aspartate + 139 L-alanine + 155 L-asparagine + 63 L-arginine + 131 L-threonine + L-cysteine + 14 L-tryptophan + 30 L-methionine + 159 L-leucine + 158 L-valine + 112 L-isoleucine + 140 L-lysine + 212 L-proline + 66 L-histidine + 54 L-phenylalanine + 61 L-tyrosine in the cytoplasm. r_KLMA_10779_subunit_degradation, no gene assigned.
- KLMA_10779_misf => KLMA_10779_misf2 in the endoplasmic reticulum. KLMA_10779_cycle_accumulation, no gene assigned.
- KLMA_10779[Golgi] => KLMA 10779 mature[Golgi] in the Golgi. KLMA_10779 Mature, no gene assigned.
- KLMA_10793_misf => KLMA_10793_misf_G1 in the endoplasmic reticulum. KLMA_10793_ERAD2B, no gene assigned.
- KLMA_10793_misf_G1 => KLMA_10793_misf_G2 in the endoplasmic reticulum. KLMA_10793_ER no real function3, no gene assigned.
- KLMA_10793_misf_G2 => KLMA_10793_misf_G3 in the endoplasmic reticulum. KLMA_10793_ER no real function4, no gene assigned.
- KLMA_10793_misf_G3 => KLMA_10793_misf_G4 in the endoplasmic reticulum. KLMA 10793 GPImisfoldII, no gene assigned.
- KLMA_10793_misf_G4 => KLMA_10793_misf_G5 in the endoplasmic reticulum. KLMA 10793 sec Cue1p Ubc6p Ubc7p Hrd1p Hrd3p Der1p complex, no gene assigned.
- KLMA_10793_misf_G4 => KLMA_10793_misf_G5 in the endoplasmic reticulum. KLMA_10793_ERADM2_sec_Cue1p_Ubc6p_Ubc7p_Doa10p_complex, no gene assigned.
- KLMA 10793 misf G6 => KLMA 10793 misfolding in the cytoplasm. KLMA 10793 ERAD sec Dsk2p Rad23p Uba1p complex, no gene assigned.
- KLMA 10793 misfolding => KLMA 10793 subunit in the cytoplasm. KLMA_10793_degradation_misfolding_c, no gene assigned.
- 319 ATP + 319 H2O + KLMA 10793 subunit => 319 H+ + 319 ADP + 319 phosphate + 12 L-glycine + 19 L-serine + 11 L-glutamate + 9 L-glutamine + 10 L-aspartate + 15 L-alanine + 8 L-asparagine + 11 L-arginine + 7 L-threonine + 4 L-cysteine + 4 L-tryptophan + 4 L-methionine + 32 L-leucine + 14 L-valine + 13 L-isoleucine + 25 L-lysine + 15 L-proline + 5 L-histidine + 15 L-phenylalanine + 14 L-tyrosine in the cytoplasm. r_KLMA_10793_subunit_degradation, no gene assigned.
- KLMA_10793_misf => KLMA_10793_misf2 in the endoplasmic reticulum. KLMA_10793_cycle_accumulation, no gene assigned.
- KLMA_10793[Golgi] => KLMA 10793 mature[Golgi] in the Golgi. KLMA_10793 Mature, no gene assigned.
- KLMA_20068_OG_M1_M9_misf => KLMA_20068_OG_M1_M9_misf_G1 in the endoplasmic reticulum. KLMA 20068 OG M1 M9 ERAD2B, no gene assigned.
- KLMA_20068_OG_M1_M9_misf_G3 => KLMA_20068_OG_M1_M9_misf_G4 in the endoplasmic reticulum. KLMA 20068 OG M1 M9 GPImisfoldII, no gene assigned.
- KLMA_20068_OG_M1_M9_misf_G4 => KLMA_20068_OG_M1_M9_misf_G5 in the endoplasmic reticulum. KLMA 20068 OG M1 M9 sec Cue1p Ubc6p Ubc7p Hrd1p Hrd3p Der1p complex, no gene assigned.
- KLMA_20068_OG_M1_M9_misf_G4 => KLMA_20068_OG_M1_M9_misf_G5 in the endoplasmic reticulum. KLMA 20068 OG M1 M9 ERADM2 sec Cue1p Ubc6p Ubc7p Doa10p complex, no gene assigned.
- KLMA 20068 misfolding => KLMA 20068 subunit in the cytoplasm. KLMA_20068_degradation_misfolding_c, no gene assigned.
- 234 ATP + 234 H2O + KLMA 20068 subunit => 234 H+ + 234 ADP + 234 phosphate + 12 L-glycine + 23 L-serine + 14 L-glutamate + 9 L-glutamine + 10 L-aspartate + 10 L-alanine + 12 L-asparagine + 15 L-arginine + 9 L-threonine + 2 L-tryptophan + 7 L-methionine + 11 L-leucine + 10 L-valine + 5 L-isoleucine + 10 L-lysine + 12 L-proline + 3 L-histidine + 3 L-phenylalanine + 4 L-tyrosine in the cytoplasm. r_KLMA_20068_subunit_degradation, no gene assigned.
- KLMA_20068_OG_M1_M9_misf => KLMA_20068_OG_M1_M9_misf2 in the endoplasmic reticulum. KLMA 20068 OG M1 M9 cycle accumulation, no gene assigned.
- 3 GDP-alpha-D-mannose[Golgi] + KLMA 20068 OG M1 M8[Golgi] => 3 GDP[Golgi] + KLMA 20068 OG M1 M8 GNG G1[Golgi] in the Golgi. KLMA 20068 OG M1 M8 GLNG Golgi N linked glycosylation I sec Och1p complex, no gene assigned.
- 3 GDP-alpha-D-mannose[Golgi] + KLMA 20068 OG M1 M8 GNG G1[Golgi] => 3 GDP[Golgi] + KLMA 20068 OG M1 M8 GNG G2[Golgi] in the Golgi. KLMA 20068 OG M1 M8 GLNG Golgi N linked glycosylation II sec MPOLI complex, no gene assigned.
- 23.4 GDP-alpha-D-mannose[Golgi] + KLMA 20068 OG M1 M8 GNG G2[Golgi] => 23.4 GDP[Golgi] + KLMA 20068 OG M1 M8 GNG G3[Golgi] in the Golgi. KLMA 20068 OG M1 M8 GLNG Golgi N linked glycosylation III sec MPoLII complex, no gene assigned.
- 3 GDP-alpha-D-mannose[Golgi] + KLMA 20068 OG M1 M8 GNG G3[Golgi] => 3 GDP[Golgi] + KLMA 20068 OG M1 M8 GNG G4[Golgi] in the Golgi. KLMA 20068 OG M1 M8 GLNG Golgi N linked glycosylation II sec Mnn1p Mnn2p Mnn5p complex, no gene assigned.
- 3 GDP-alpha-D-mannose[Golgi] + KLMA 20068 OG M1 M8 GNG G4[Golgi] => 3 GDP[Golgi] + KLMA 20068 OG M1 M8 GNG G4 GOG G1[Golgi] in the Golgi. KLMA 20068 OG M1 M8 GNG G4 GLOG Golgi O linked manosylation I sec Kre2p ktr1p ktr3p complex, no gene assigned.
- 2 GDP-alpha-D-mannose[Golgi] + KLMA 20068 OG M1 M8 GNG G4 GOG G1[Golgi] => 2 GDP[Golgi] + KLMA 20068 OG M1 M8 GNG G4 GOG G2[Golgi] in the Golgi. KLMA 20068 OG M1 M8 GNG G4 GLOG Golgi O linked manosylation II sec Mnn1p complex, no gene assigned.
- KLMA 20068 OG M1 M8 GNG G4 GOG G2[Golgi] => KLMA 20068 OG M1 M8 GNG G4 GOG G2 mature[Golgi] in the Golgi. KLMA_20068_OG_M1_M8_GNG_G4_GOG_G2 Mature, no gene assigned.
- KLMA_20068_mature => KLMA_20068_folding in the endoplasmic reticulum. KLMA_20068_OG_M1_M8_GNG_G4_GOG_G2_mature_GLER3_final demand, no gene assigned.
- KLMA_20353_M9_misf => KLMA_20353_M9_misf_G1 in the endoplasmic reticulum. KLMA 20353 M9 ERAD2B, no gene assigned.
- KLMA_20353_M9_misf_G3 => KLMA_20353_M9_misf_G4 in the endoplasmic reticulum. KLMA 20353 M9 GPImisfoldII, no gene assigned.
- KLMA_20353_M9_misf_G4 => KLMA_20353_M9_misf_G5 in the endoplasmic reticulum. KLMA_20353_M9_Survaliancecplx formation of misfoled protein_Yos9p_Hrd3p_Hrd1p_Usa1p_Der1p, no gene assigned.
- KLMA 20353 misfolding => KLMA 20353 subunit in the cytoplasm. KLMA_20353_degradation_misfolding_c, no gene assigned.
- 509 ATP + 509 H2O + KLMA 20353 subunit => 509 H+ + 509 ADP + 509 phosphate + 10 L-glycine + 30 L-serine + 46 L-glutamate + 15 L-glutamine + 29 L-aspartate + 19 L-alanine + 30 L-asparagine + 16 L-arginine + 12 L-threonine + 4 L-cysteine + 5 L-tryptophan + 4 L-methionine + 35 L-leucine + 27 L-valine + 29 L-isoleucine + 32 L-lysine + 14 L-proline + 7 L-histidine + 19 L-phenylalanine + 10 L-tyrosine in the cytoplasm. r_KLMA_20353_subunit_degradation, no gene assigned.
- KLMA_20353_M9_misf => KLMA_20353_M9_misf2 in the endoplasmic reticulum. KLMA 20353 M9 cycle accumulation, no gene assigned.
- GDP-alpha-D-mannose[Golgi] + KLMA 20353 M8[Golgi] => GDP[Golgi] + KLMA 20353 M8 GNG G1[Golgi] in the Golgi. KLMA 20353 M8 GLNG Golgi N linked glycosylation I sec Och1p complex, no gene assigned.
- GDP-alpha-D-mannose[Golgi] + KLMA 20353 M8 GNG G1[Golgi] => GDP[Golgi] + KLMA 20353 M8 GNG G2[Golgi] in the Golgi. KLMA 20353 M8 GLNG Golgi N linked glycosylation II sec MPOLI complex, no gene assigned.
- 7.8 GDP-alpha-D-mannose[Golgi] + KLMA 20353 M8 GNG G2[Golgi] => 7.8 GDP[Golgi] + KLMA 20353 M8 GNG G3[Golgi] in the Golgi. KLMA 20353 M8 GLNG Golgi N linked glycosylation III sec MPoLII complex, no gene assigned.
- GDP-alpha-D-mannose[Golgi] + KLMA 20353 M8 GNG G3[Golgi] => GDP[Golgi] + KLMA 20353 M8 GNG G4[Golgi] in the Golgi. KLMA 20353 M8 GLNG Golgi N linked glycosylation II sec Mnn1p Mnn2p Mnn5p complex, no gene assigned.
- KLMA 20353 M8 GNG G4[Golgi] => KLMA 20353 M8 GNG G4 mature[Golgi] in the Golgi. KLMA_20353_M8_GNG_G4 Mature, no gene assigned.
- KLMA_20353_mature => KLMA_20353_folding in the endoplasmic reticulum. KLMA_20353_M8_GNG_G4_mature_GLER3_final demand, no gene assigned.
- KLMA_20382_M9_misf => KLMA_20382_M9_misf_G1 in the endoplasmic reticulum. KLMA 20382 M9 ERAD2B, no gene assigned.
- KLMA_20382_M9_misf_G3 => KLMA_20382_M9_misf_G4 in the endoplasmic reticulum. KLMA 20382 M9 GPImisfoldII, no gene assigned.
- KLMA_20382_M9_misf_G4 => KLMA_20382_M9_misf_G5 in the endoplasmic reticulum. KLMA 20382 M9 sec Cue1p Ubc6p Ubc7p Hrd1p Hrd3p Der1p complex, no gene assigned.
- KLMA_20382_M9_misf_G4 => KLMA_20382_M9_misf_G5 in the endoplasmic reticulum. KLMA 20382 M9 ERADM2 sec Cue1p Ubc6p Ubc7p Doa10p complex, no gene assigned.
- KLMA 20382 misfolding => KLMA 20382 subunit in the cytoplasm. KLMA_20382_degradation_misfolding_c, no gene assigned.
- 318 ATP + 318 H2O + KLMA 20382 subunit => 318 H+ + 318 ADP + 318 phosphate + 14 L-glycine + 29 L-serine + 13 L-glutamate + 9 L-glutamine + 9 L-aspartate + 20 L-alanine + 10 L-asparagine + 2 L-arginine + 16 L-threonine + L-tryptophan + L-methionine + 30 L-leucine + 20 L-valine + 15 L-isoleucine + 18 L-lysine + 8 L-proline + 4 L-histidine + 20 L-phenylalanine + 7 L-tyrosine in the cytoplasm. r_KLMA_20382_subunit_degradation, no gene assigned.
- KLMA_20382_M9_misf => KLMA_20382_M9_misf2 in the endoplasmic reticulum. KLMA 20382 M9 cycle accumulation, no gene assigned.
- GDP-alpha-D-mannose[Golgi] + KLMA 20382 M8[Golgi] => GDP[Golgi] + KLMA 20382 M8 GNG G1[Golgi] in the Golgi. KLMA 20382 M8 GLNG Golgi N linked glycosylation I sec Och1p complex, no gene assigned.
- GDP-alpha-D-mannose[Golgi] + KLMA 20382 M8 GNG G1[Golgi] => GDP[Golgi] + KLMA 20382 M8 GNG G2[Golgi] in the Golgi. KLMA 20382 M8 GLNG Golgi N linked glycosylation II sec MPOLI complex, no gene assigned.
- 7.8 GDP-alpha-D-mannose[Golgi] + KLMA 20382 M8 GNG G2[Golgi] => 7.8 GDP[Golgi] + KLMA 20382 M8 GNG G3[Golgi] in the Golgi. KLMA 20382 M8 GLNG Golgi N linked glycosylation III sec MPoLII complex, no gene assigned.
- GDP-alpha-D-mannose[Golgi] + KLMA 20382 M8 GNG G3[Golgi] => GDP[Golgi] + KLMA 20382 M8 GNG G4[Golgi] in the Golgi. KLMA 20382 M8 GLNG Golgi N linked glycosylation II sec Mnn1p Mnn2p Mnn5p complex, no gene assigned.
- KLMA 20382 M8 GNG G4[Golgi] => KLMA 20382 M8 GNG G4 mature[Golgi] in the Golgi. KLMA_20382_M8_GNG_G4 Mature, no gene assigned.
- KLMA_20419_peptide => KLMA_20419_folding in the lipid particle. KLMA_20419 folding into lp, no gene assigned.
- KLMA_20419_folding => KLMA_20419_misfolding in the lipid particle. KLMA_20419 Misfolding, no gene assigned.
- KLMA_20419_misfolding => KLMA_20419_subunit in the lipid particle. KLMA_20419 Misfolding, no gene assigned.
- KLMA_20497_M9_misf => KLMA_20497_M9_misf_G1 in the endoplasmic reticulum. KLMA 20497 M9 ERAD2B, no gene assigned.
- KLMA_20497_M9_misf_G3 => KLMA_20497_M9_misf_G4 in the endoplasmic reticulum. KLMA 20497 M9 GPImisfoldII, no gene assigned.
- KLMA_20497_M9_misf_G4 => KLMA_20497_M9_misf_G5 in the endoplasmic reticulum. KLMA 20497 M9 sec Cue1p Ubc6p Ubc7p Hrd1p Hrd3p Der1p complex, no gene assigned.
- KLMA_20497_M9_misf_G4 => KLMA_20497_M9_misf_G5 in the endoplasmic reticulum. KLMA 20497 M9 ERADM2 sec Cue1p Ubc6p Ubc7p Doa10p complex, no gene assigned.
- KLMA 20497 misfolding => KLMA 20497 subunit in the cytoplasm. KLMA_20497_degradation_misfolding_c, no gene assigned.
- 482 ATP + 482 H2O + KLMA 20497 subunit => 482 H+ + 482 ADP + 482 phosphate + 19 L-glycine + 34 L-serine + 8 L-glutamate + 12 L-glutamine + 6 L-aspartate + 20 L-alanine + 13 L-asparagine + 9 L-arginine + 16 L-threonine + 5 L-cysteine + 7 L-tryptophan + 11 L-methionine + 58 L-leucine + 26 L-valine + 33 L-isoleucine + 11 L-lysine + 22 L-proline + 4 L-histidine + 35 L-phenylalanine + 23 L-tyrosine in the cytoplasm. r_KLMA_20497_subunit_degradation, no gene assigned.
- KLMA_20497_M9_misf => KLMA_20497_M9_misf2 in the endoplasmic reticulum. KLMA 20497 M9 cycle accumulation, no gene assigned.
- 2 GDP-alpha-D-mannose[Golgi] + KLMA 20497 M8[Golgi] => 2 GDP[Golgi] + KLMA 20497 M8 GNG G1[Golgi] in the Golgi. KLMA 20497 M8 GLNG Golgi N linked glycosylation I sec Och1p complex, no gene assigned.
- 2 GDP-alpha-D-mannose[Golgi] + KLMA 20497 M8 GNG G1[Golgi] => 2 GDP[Golgi] + KLMA 20497 M8 GNG G2[Golgi] in the Golgi. KLMA 20497 M8 GLNG Golgi N linked glycosylation II sec MPOLI complex, no gene assigned.
- 15.6 GDP-alpha-D-mannose[Golgi] + KLMA 20497 M8 GNG G2[Golgi] => 15.6 GDP[Golgi] + KLMA 20497 M8 GNG G3[Golgi] in the Golgi. KLMA 20497 M8 GLNG Golgi N linked glycosylation III sec MPoLII complex, no gene assigned.
- 2 GDP-alpha-D-mannose[Golgi] + KLMA 20497 M8 GNG G3[Golgi] => 2 GDP[Golgi] + KLMA 20497 M8 GNG G4[Golgi] in the Golgi. KLMA 20497 M8 GLNG Golgi N linked glycosylation II sec Mnn1p Mnn2p Mnn5p complex, no gene assigned.
- KLMA 20497 M8 GNG G4[Golgi] => KLMA 20497 M8 GNG G4 mature[Golgi] in the Golgi. KLMA_20497_M8_GNG_G4 Mature, no gene assigned.
- KLMA_20518_M9_misf => KLMA_20518_M9_misf_G1 in the endoplasmic reticulum. KLMA 20518 M9 ERAD2B, no gene assigned.
- KLMA_20518_M9_misf_G3 => KLMA_20518_M9_misf_G4 in the endoplasmic reticulum. KLMA 20518 M9 GPImisfoldII, no gene assigned.
- KLMA_20518_M9_misf_G4 => KLMA_20518_M9_misf_G5 in the endoplasmic reticulum. KLMA 20518 M9 sec Cue1p Ubc6p Ubc7p Hrd1p Hrd3p Der1p complex, no gene assigned.
- KLMA_20518_M9_misf_G4 => KLMA_20518_M9_misf_G5 in the endoplasmic reticulum. KLMA 20518 M9 ERADM2 sec Cue1p Ubc6p Ubc7p Doa10p complex, no gene assigned.
- KLMA 20518 misfolding => KLMA 20518 subunit in the cytoplasm. KLMA_20518_degradation_misfolding_c, no gene assigned.
- 570 ATP + 570 H2O + KLMA 20518 subunit => 570 H+ + 570 ADP + 570 phosphate + 28 L-glycine + 33 L-serine + 23 L-glutamate + 10 L-glutamine + 33 L-aspartate + 19 L-alanine + 26 L-asparagine + 20 L-arginine + 25 L-threonine + 5 L-cysteine + 16 L-tryptophan + 10 L-methionine + 40 L-leucine + 15 L-valine + 27 L-isoleucine + 22 L-lysine + 19 L-proline + 17 L-histidine + 24 L-phenylalanine + 28 L-tyrosine in the cytoplasm. r_KLMA_20518_subunit_degradation, no gene assigned.
- KLMA_20518_M9_misf => KLMA_20518_M9_misf2 in the endoplasmic reticulum. KLMA 20518 M9 cycle accumulation, no gene assigned.
- 4 GDP-alpha-D-mannose[Golgi] + KLMA 20518 M8[Golgi] => 4 GDP[Golgi] + KLMA 20518 M8 GNG G1[Golgi] in the Golgi. KLMA 20518 M8 GLNG Golgi N linked glycosylation I sec Och1p complex, no gene assigned.
- 4 GDP-alpha-D-mannose[Golgi] + KLMA 20518 M8 GNG G1[Golgi] => 4 GDP[Golgi] + KLMA 20518 M8 GNG G2[Golgi] in the Golgi. KLMA 20518 M8 GLNG Golgi N linked glycosylation II sec MPOLI complex, no gene assigned.
- 31.2 GDP-alpha-D-mannose[Golgi] + KLMA 20518 M8 GNG G2[Golgi] => 31.2 GDP[Golgi] + KLMA 20518 M8 GNG G3[Golgi] in the Golgi. KLMA 20518 M8 GLNG Golgi N linked glycosylation III sec MPoLII complex, no gene assigned.
- 4 GDP-alpha-D-mannose[Golgi] + KLMA 20518 M8 GNG G3[Golgi] => 4 GDP[Golgi] + KLMA 20518 M8 GNG G4[Golgi] in the Golgi. KLMA 20518 M8 GLNG Golgi N linked glycosylation II sec Mnn1p Mnn2p Mnn5p complex, no gene assigned.
- KLMA 20518 M8 GNG G4[Golgi] => KLMA 20518 M8 GNG G4 mature[Golgi] in the Golgi. KLMA_20518_M8_GNG_G4 Mature, no gene assigned.
- KLMA_20518_mature => KLMA_20518_folding in the endoplasmic reticulum. KLMA_20518_M8_GNG_G4_mature_GLER3_final demand, no gene assigned.
- KLMA_20562_misf => KLMA_20562_misf_G1 in the endoplasmic reticulum. KLMA_20562_ERAD2B, no gene assigned.
- KLMA_20562_misf_G1 => KLMA_20562_misf_G2 in the endoplasmic reticulum. KLMA_20562_ER no real function3, no gene assigned.
- KLMA_20562_misf_G2 => KLMA_20562_misf_G3 in the endoplasmic reticulum. KLMA_20562_ER no real function4, no gene assigned.
- KLMA_20562_misf_G3 => KLMA_20562_misf_G4 in the endoplasmic reticulum. KLMA 20562 GPImisfoldII, no gene assigned.
- KLMA_20562_misf_G4 => KLMA_20562_misf_G5 in the endoplasmic reticulum. KLMA_20562_Survaliancecplx formation of misfoled protein_Yos9p_Hrd3p_Hrd1p_Usa1p_Der1p, no gene assigned.
- KLMA 20562 misf G6 => KLMA 20562 misfolding in the cytoplasm. KLMA 20562 ERAD sec Dsk2p Rad23p Uba1p complex, no gene assigned.
- KLMA 20562 misfolding => KLMA 20562 subunit in the cytoplasm. KLMA_20562_degradation_misfolding_c, no gene assigned.
- 318 ATP + 318 H2O + KLMA 20562 subunit => 318 H+ + 318 ADP + 318 phosphate + 11 L-glycine + 24 L-serine + 15 L-glutamate + 13 L-glutamine + 12 L-aspartate + 12 L-alanine + 16 L-asparagine + 11 L-arginine + 19 L-threonine + 3 L-cysteine + L-tryptophan + 8 L-methionine + 17 L-leucine + 14 L-valine + 19 L-isoleucine + 10 L-lysine + 13 L-proline + 7 L-histidine + 11 L-phenylalanine + 10 L-tyrosine in the cytoplasm. r_KLMA_20562_subunit_degradation, no gene assigned.
- KLMA_20562_misf => KLMA_20562_misf2 in the endoplasmic reticulum. KLMA_20562_cycle_accumulation, no gene assigned.
- KLMA_20562[Golgi] => KLMA 20562 mature[Golgi] in the Golgi. KLMA_20562 Mature, no gene assigned.
- KLMA_20562_mature => KLMA_20562_folding in the endoplasmic reticulum. KLMA_20562_mature_GLER3_final demand, no gene assigned.
- KLMA 70054 folding [vacuole] + KLMA 70075 folding [cytoplasm] + KLMA 20651 folding [cytoplasm] + KLMA 30248 folding[Golgi] [Golgi] + KLMA_40448_folding [endoplasmic reticulum] + KLMA 50462 folding [nucleus] + KLMA_60380_folding [endoplasmic reticulum] + KLMA_20562_folding [endoplasmic reticulum] + KLMA 60239 folding [cytoplasm] => sec_Ypt1p_Uso1p_bug1p_Bet3p_Bet5p_Trs20p_Trs23p_Trs31p_Trs33p_complex[Golgi membrane] [Golgi membrane]. sec_Ypt1p_Uso1p_bug1p_Bet3p_Bet5p_Trs20p_Trs23p_Trs31p_Trs33p_complex_formation, no gene assigned.
- PDI-ox + KLMA_20667_Kar2ATPcplx => PDI + KLMA_20667_DSB in the endoplasmic reticulum. KLMA_20667_DSB_PDI_II_PDI1_ERV2_Ero1p_complex Formation of folding complex with Kar2ATP and disulfide bond formation, no gene assigned.
- KLMA_20667_DSB_M9_misf_G3 => KLMA_20667_DSB_M9_misf_G4 in the endoplasmic reticulum. KLMA 20667 DSB M9 GPImisfoldII, no gene assigned.
- KLMA_20667_DSB_M9_misf_G4 => KLMA_20667_DSB_M9_misf_G5 in the endoplasmic reticulum. KLMA_20667_DSB_M9_Survaliancecplx formation of misfoled protein_Yos9p_Hrd3p_Hrd1p_Usa1p_Der1p, no gene assigned.
- KLMA 20667 misfolding => KLMA 20667 subunit in the cytoplasm. KLMA_20667_degradation_misfolding_c, no gene assigned.
- 691 ATP + 691 H2O + KLMA 20667 subunit => 691 H+ + 691 ADP + 691 phosphate + 24 L-glycine + 41 L-serine + 43 L-glutamate + 19 L-glutamine + 42 L-aspartate + 21 L-alanine + 38 L-asparagine + 19 L-arginine + 29 L-threonine + 14 L-cysteine + 11 L-tryptophan + 9 L-methionine + 44 L-leucine + 29 L-valine + 24 L-isoleucine + 45 L-lysine + 18 L-proline + 6 L-histidine + 39 L-phenylalanine + 18 L-tyrosine in the cytoplasm. r_KLMA_20667_subunit_degradation, no gene assigned.
- 5 GDP-alpha-D-mannose[Golgi] + KLMA 20667 DSB M8[Golgi] => 5 GDP[Golgi] + KLMA 20667 DSB M8 GNG G1[Golgi] in the Golgi. KLMA 20667 DSB M8 GLNG Golgi N linked glycosylation I sec Och1p complex, no gene assigned.
- 5 GDP-alpha-D-mannose[Golgi] + KLMA 20667 DSB M8 GNG G1[Golgi] => 5 GDP[Golgi] + KLMA 20667 DSB M8 GNG G2[Golgi] in the Golgi. KLMA 20667 DSB M8 GLNG Golgi N linked glycosylation II sec MPOLI complex, no gene assigned.
- 39 GDP-alpha-D-mannose[Golgi] + KLMA 20667 DSB M8 GNG G2[Golgi] => 39 GDP[Golgi] + KLMA 20667 DSB M8 GNG G3[Golgi] in the Golgi. KLMA 20667 DSB M8 GLNG Golgi N linked glycosylation III sec MPoLII complex, no gene assigned.
- 5 GDP-alpha-D-mannose[Golgi] + KLMA 20667 DSB M8 GNG G3[Golgi] => 5 GDP[Golgi] + KLMA 20667 DSB M8 GNG G4[Golgi] in the Golgi. KLMA 20667 DSB M8 GLNG Golgi N linked glycosylation II sec Mnn1p Mnn2p Mnn5p complex, no gene assigned.
- KLMA 20667 DSB M8 GNG G4[Golgi] => KLMA 20667 DSB M8 GNG G4 mature[Golgi] in the Golgi. KLMA_20667_DSB_M8_GNG_G4 Mature, no gene assigned.
- KLMA 30127 peptide => KLMA 30127 folding in the vacuole. KLMA_30127 folding into v, no gene assigned.
- KLMA 50522 folding [vacuole] + KLMA 60505 folding[Golgi] [Golgi] + KLMA 20264 folding [cytoplasm] + KLMA 30180 folding [cytoplasm] + KLMA 50374 folding [cytoplasm] + KLMA 70168 folding [cytoplasm] + KLMA 20081 folding [cytoplasm] + KLMA 50557 folding [cytoplasm] + KLMA 30694 folding [cytoplasm] + KLMA 30171 folding [cytoplasm] + KLMA 20078 folding [cytoplasm] + KLMA 30127 folding [vacuole] => sec Arf1p Sec3p Sec5p Sec6p Sec8p Sec10p Sec15p Exo70p Exo84p Sec4p Chc1p Clc1p complex [cytoplasm]. sec_Arf1p_Sec3p_Sec5p_Sec6p_Sec8p_Sec10p_Sec15p_Exo70p_Exo84p_Sec4p_Chc1p_Clc1p_complex_formation, no gene assigned.
- KLMA 30127 folding => KLMA 30127 misfolding in the vacuole. KLMA_30127 Misfolding, no gene assigned.
- KLMA 30127 misfolding => KLMA 30127 subunit in the vacuole. KLMA_30127 Misfolding, no gene assigned.
- KLMA_30141_misf => KLMA_30141_misf_G1 in the endoplasmic reticulum. KLMA_30141_ERAD2B, no gene assigned.
- KLMA_30141_misf_G1 => KLMA_30141_misf_G2 in the endoplasmic reticulum. KLMA_30141_ER no real function3, no gene assigned.
- KLMA_30141_misf_G2 => KLMA_30141_misf_G3 in the endoplasmic reticulum. KLMA_30141_ER no real function4, no gene assigned.
- KLMA_30141_misf_G3 => KLMA_30141_misf_G4 in the endoplasmic reticulum. KLMA 30141 GPImisfoldII, no gene assigned.
- KLMA_30141_misf_G4 => KLMA_30141_misf_G5 in the endoplasmic reticulum. KLMA_30141_Survaliancecplx formation of misfoled protein_Yos9p_Hrd3p_Hrd1p_Usa1p_Der1p, no gene assigned.
- KLMA 30141 misf G6 => KLMA 30141 misfolding in the cytoplasm. KLMA 30141 ERAD sec Dsk2p Rad23p Uba1p complex, no gene assigned.
- KLMA 30141 misfolding => KLMA 30141 subunit in the cytoplasm. KLMA_30141_degradation_misfolding_c, no gene assigned.
- 236 ATP + 236 H2O + KLMA 30141 subunit => 236 H+ + 236 ADP + 236 phosphate + 10 L-glycine + 12 L-serine + 11 L-glutamate + 8 L-glutamine + 13 L-aspartate + 5 L-alanine + 11 L-asparagine + 13 L-arginine + 13 L-threonine + 2 L-cysteine + 2 L-tryptophan + L-methionine + 15 L-leucine + 22 L-valine + 6 L-isoleucine + 8 L-lysine + 4 L-proline + 4 L-histidine + 13 L-phenylalanine + 10 L-tyrosine in the cytoplasm. r_KLMA_30141_subunit_degradation, no gene assigned.
- KLMA_30141_misf => KLMA_30141_misf2 in the endoplasmic reticulum. KLMA_30141_cycle_accumulation, no gene assigned.
- KLMA_30141[Golgi] => KLMA 30141 mature[Golgi] in the Golgi. KLMA_30141 Mature, no gene assigned.
- KLMA_30248_misf => KLMA_30248_misf_G1 in the endoplasmic reticulum. KLMA_30248_ERAD2B, no gene assigned.
- KLMA_30248_misf_G1 => KLMA_30248_misf_G2 in the endoplasmic reticulum. KLMA_30248_ER no real function3, no gene assigned.
- KLMA_30248_misf_G2 => KLMA_30248_misf_G3 in the endoplasmic reticulum. KLMA_30248_ER no real function4, no gene assigned.
- KLMA_30248_misf_G3 => KLMA_30248_misf_G4 in the endoplasmic reticulum. KLMA 30248 GPImisfoldII, no gene assigned.
- KLMA_30248_misf_G4 => KLMA_30248_misf_G5 in the endoplasmic reticulum. KLMA_30248_Survaliancecplx formation of misfoled protein_Yos9p_Hrd3p_Hrd1p_Usa1p_Der1p, no gene assigned.
- KLMA 30248 misf G6 => KLMA 30248 misfolding in the cytoplasm. KLMA 30248 ERAD sec Dsk2p Rad23p Uba1p complex, no gene assigned.
- KLMA 30248 misfolding => KLMA 30248 subunit in the cytoplasm. KLMA_30248_degradation_misfolding_c, no gene assigned.
- 270 ATP + 270 H2O + KLMA 30248 subunit => 270 H+ + 270 ADP + 270 phosphate + 10 L-glycine + 22 L-serine + 12 L-glutamate + 6 L-glutamine + 12 L-aspartate + 9 L-alanine + 14 L-asparagine + 7 L-arginine + 16 L-threonine + 5 L-cysteine + 3 L-tryptophan + 6 L-methionine + 21 L-leucine + 14 L-valine + 13 L-isoleucine + 14 L-lysine + 7 L-proline + L-histidine + 11 L-phenylalanine + 6 L-tyrosine in the cytoplasm. r_KLMA_30248_subunit_degradation, no gene assigned.
- KLMA_30248_misf => KLMA_30248_misf2 in the endoplasmic reticulum. KLMA_30248_cycle_accumulation, no gene assigned.
- KLMA_30248[Golgi] => KLMA 30248 mature[Golgi] in the Golgi. KLMA_30248 Mature, no gene assigned.
- KLMA 30248 mature[Golgi] => KLMA 30248 folding[Golgi] in the Golgi. KLMA 30248 mature transportFromGolgiToOthercompartment, no gene assigned.
- KLMA_30417_misf => KLMA_30417_misf_G1 in the endoplasmic reticulum. KLMA_30417_ERAD2B, no gene assigned.
- KLMA_30417_misf_G1 => KLMA_30417_misf_G2 in the endoplasmic reticulum. KLMA_30417_ER no real function3, no gene assigned.
- KLMA_30417_misf_G2 => KLMA_30417_misf_G3 in the endoplasmic reticulum. KLMA_30417_ER no real function4, no gene assigned.
- KLMA_30417_misf_G3 => KLMA_30417_misf_G4 in the endoplasmic reticulum. KLMA 30417 GPImisfoldII, no gene assigned.
- KLMA_30417_misf_G4 => KLMA_30417_misf_G5 in the endoplasmic reticulum. KLMA_30417_Survaliancecplx formation of misfoled protein_Yos9p_Hrd3p_Hrd1p_Usa1p_Der1p, no gene assigned.
- KLMA 30417 misf G6 => KLMA 30417 misfolding in the cytoplasm. KLMA 30417 ERAD sec Dsk2p Rad23p Uba1p complex, no gene assigned.
- KLMA 30417 misfolding => KLMA 30417 subunit in the cytoplasm. KLMA_30417_degradation_misfolding_c, no gene assigned.
- 791 ATP + 791 H2O + KLMA 30417 subunit => 791 H+ + 791 ADP + 791 phosphate + 36 L-glycine + 67 L-serine + 35 L-glutamate + 32 L-glutamine + 37 L-aspartate + 34 L-alanine + 46 L-asparagine + 14 L-arginine + 31 L-threonine + 4 L-cysteine + 5 L-tryptophan + 13 L-methionine + 60 L-leucine + 45 L-valine + 26 L-isoleucine + 59 L-lysine + 14 L-proline + 9 L-histidine + 29 L-phenylalanine + 14 L-tyrosine in the cytoplasm. r_KLMA_30417_subunit_degradation, no gene assigned.
- KLMA_30417_misf => KLMA_30417_misf2 in the endoplasmic reticulum. KLMA_30417_cycle_accumulation, no gene assigned.
- KLMA_30417[Golgi] => KLMA 30417 mature[Golgi] in the Golgi. KLMA_30417 Mature, no gene assigned.
- KLMA_30483_misf => KLMA_30483_misf_G1 in the endoplasmic reticulum. KLMA_30483_ERAD2B, no gene assigned.
- KLMA_30483_misf_G1 => KLMA_30483_misf_G2 in the endoplasmic reticulum. KLMA_30483_ER no real function3, no gene assigned.
- KLMA_30483_misf_G2 => KLMA_30483_misf_G3 in the endoplasmic reticulum. KLMA_30483_ER no real function4, no gene assigned.
- KLMA_30483_misf_G3 => KLMA_30483_misf_G4 in the endoplasmic reticulum. KLMA 30483 GPImisfoldII, no gene assigned.
- KLMA_30483_misf_G4 => KLMA_30483_misf_G5 in the endoplasmic reticulum. KLMA 30483 sec Cue1p Ubc6p Ubc7p Hrd1p Hrd3p Der1p complex, no gene assigned.
- KLMA_30483_misf_G4 => KLMA_30483_misf_G5 in the endoplasmic reticulum. KLMA_30483_ERADM2_sec_Cue1p_Ubc6p_Ubc7p_Doa10p_complex, no gene assigned.
- KLMA 30483 misf G6 => KLMA 30483 misfolding in the cytoplasm. KLMA 30483 ERAD sec Dsk2p Rad23p Uba1p complex, no gene assigned.
- KLMA 30483 misfolding => KLMA 30483 subunit in the cytoplasm. KLMA_30483_degradation_misfolding_c, no gene assigned.
- 438 ATP + 438 H2O + KLMA 30483 subunit => 438 H+ + 438 ADP + 438 phosphate + 21 L-glycine + 37 L-serine + 20 L-glutamate + 18 L-glutamine + 9 L-aspartate + 28 L-alanine + 19 L-asparagine + 9 L-arginine + 25 L-threonine + L-cysteine + L-tryptophan + 9 L-methionine + 29 L-leucine + 17 L-valine + 23 L-isoleucine + 23 L-lysine + 16 L-proline + 4 L-histidine + 18 L-phenylalanine + 11 L-tyrosine in the cytoplasm. r_KLMA_30483_subunit_degradation, no gene assigned.
- KLMA_30483_misf => KLMA_30483_misf2 in the endoplasmic reticulum. KLMA_30483_cycle_accumulation, no gene assigned.
- KLMA_30483[Golgi] => KLMA 30483 mature[Golgi] in the Golgi. KLMA_30483 Mature, no gene assigned.
- KLMA_30502_OG_M1_M9_misf => KLMA_30502_OG_M1_M9_misf_G1 in the endoplasmic reticulum. KLMA 30502 OG M1 M9 ERAD2B, no gene assigned.
- KLMA_30502_OG_M1_M9_misf_G3 => KLMA_30502_OG_M1_M9_misf_G4 in the endoplasmic reticulum. KLMA 30502 OG M1 M9 GPImisfoldII, no gene assigned.
- KLMA_30502_OG_M1_M9_misf_G4 => KLMA_30502_OG_M1_M9_misf_G5 in the endoplasmic reticulum. KLMA 30502 OG M1 M9 sec Cue1p Ubc6p Ubc7p Hrd1p Hrd3p Der1p complex, no gene assigned.
- KLMA_30502_OG_M1_M9_misf_G4 => KLMA_30502_OG_M1_M9_misf_G5 in the endoplasmic reticulum. KLMA 30502 OG M1 M9 ERADM2 sec Cue1p Ubc6p Ubc7p Doa10p complex, no gene assigned.
- KLMA 30502 misfolding => KLMA 30502 subunit in the cytoplasm. KLMA_30502_degradation_misfolding_c, no gene assigned.
- 1281 ATP + 1281 H2O + KLMA 30502 subunit => 1281 H+ + 1281 ADP + 1281 phosphate + 28 L-glycine + 152 L-serine + 106 L-glutamate + 22 L-glutamine + 58 L-aspartate + 66 L-alanine + 48 L-asparagine + 15 L-arginine + 120 L-threonine + 3 L-cysteine + L-tryptophan + 12 L-methionine + 61 L-leucine + 89 L-valine + 65 L-isoleucine + 62 L-lysine + 28 L-proline + 17 L-histidine + 20 L-phenylalanine + 14 L-tyrosine in the cytoplasm. r_KLMA_30502_subunit_degradation, no gene assigned.
- KLMA_30502_OG_M1_M9_misf => KLMA_30502_OG_M1_M9_misf2 in the endoplasmic reticulum. KLMA 30502 OG M1 M9 cycle accumulation, no gene assigned.
- 5 GDP-alpha-D-mannose[Golgi] + KLMA 30502 OG M1 M8[Golgi] => 5 GDP[Golgi] + KLMA 30502 OG M1 M8 GNG G1[Golgi] in the Golgi. KLMA 30502 OG M1 M8 GLNG Golgi N linked glycosylation I sec Och1p complex, no gene assigned.
- 5 GDP-alpha-D-mannose[Golgi] + KLMA 30502 OG M1 M8 GNG G1[Golgi] => 5 GDP[Golgi] + KLMA 30502 OG M1 M8 GNG G2[Golgi] in the Golgi. KLMA 30502 OG M1 M8 GLNG Golgi N linked glycosylation II sec MPOLI complex, no gene assigned.
- 39 GDP-alpha-D-mannose[Golgi] + KLMA 30502 OG M1 M8 GNG G2[Golgi] => 39 GDP[Golgi] + KLMA 30502 OG M1 M8 GNG G3[Golgi] in the Golgi. KLMA 30502 OG M1 M8 GLNG Golgi N linked glycosylation III sec MPoLII complex, no gene assigned.
- 5 GDP-alpha-D-mannose[Golgi] + KLMA 30502 OG M1 M8 GNG G3[Golgi] => 5 GDP[Golgi] + KLMA 30502 OG M1 M8 GNG G4[Golgi] in the Golgi. KLMA 30502 OG M1 M8 GLNG Golgi N linked glycosylation II sec Mnn1p Mnn2p Mnn5p complex, no gene assigned.